One subsystem of Gut microbiome atlas model msp_0974c, a genome-scale metabolic model of Gemella sanguinis (metagenomic species pangenome msp_0974c): 3 reactions.
The model file names no subsystems; reactions are grouped by the subsystem or pathway that their identifiers have in BiGG, VMH, KEGG or MetaCyc, so a group may be only a fragment of its pathway.

- 2 H2O + NAD + Glucurone → NADH + 3 H+ + D-Glucarate in the cytosol. D-Glucuronolactone:NAD+ oxidoreductase (EC 1.2.1.3), no gene assigned.
- L-Ascorbate + H+ + Protein N-pros-phosphohistidine → Protein histidine + L-Ascorbate 6-phosphate in the cytosol. rxn07486 (EC 2.7.1.69), no gene assigned.
- H2O + L-Galactose 1-phosphate → Phosphate + H+ + L-Galactose in the cytosol. rxn07489 (EC 3.1.3.-), no gene assigned.

Subsystem: Ascorbate and aldarate metabolism